A KEGG organism pathway
Organism: Microbacterium sp. SGAir0570 (Prokaryotes > Bacteria > Actinomycetota > Microbacterium)
The steps and any description are KEGG's general ones. This genome's genes are matched to them by orthology.

Reaction sequence 1:
Step 1: 5-Phospho-alpha-D-ribose 1-diphosphate + L-Glutamine => 5-Phosphoribosylamine. 5-Phosphoribosylamine + Diphosphate + L-Glutamate <=> L-Glutamine + 5-Phospho-alpha-D-ribose 1-diphosphate + H2O (R01072, EC 2.4.2.14). Catalysed by amidophosphoribosyltransferase: C1N74_01035.
Step 2: 5-Phosphoribosylamine => 5'-Phosphoribosylglycinamide. ATP + 5-Phosphoribosylamine + Glycine <=> ADP + Orthophosphate + 5'-Phosphoribosylglycinamide (R04144, EC 6.3.4.13). Catalysed by phosphoribosylamine---glycine ligase: C1N74_00975.
Step 3: 5'-Phosphoribosylglycinamide => 5'-Phosphoribosyl-N-formylglycinamide. 10-Formyltetrahydrofolate + 5'-Phosphoribosylglycinamide <=> Tetrahydrofolate + 5'-Phosphoribosyl-N-formylglycinamide (R04325, EC 2.1.2.2). Catalysed by phosphoribosylglycinamide formyltransferase 1: C1N74_12765.
Step 4: 5'-Phosphoribosyl-N-formylglycinamide => 2-(Formamido)-N1-(5'-phosphoribosyl)acetamidine. ATP + 5'-Phosphoribosyl-N-formylglycinamide + L-Glutamine + H2O <=> ADP + Orthophosphate + 2-(Formamido)-N1-(5'-phosphoribosyl)acetamidine + L-Glutamate (R04463, EC 6.3.5.3). Catalysed by phosphoribosylformylglycinamidine synthase subunit PurS: C1N74_00910; phosphoribosylformylglycinamidine synthase subunit PurQ / glutaminase: C1N74_00905; phosphoribosylformylglycinamidine synthase subunit PurL: C1N74_00590.
Step 5: 2-(Formamido)-N1-(5'-phosphoribosyl)acetamidine => Aminoimidazole ribotide. ATP + 2-(Formamido)-N1-(5'-phosphoribosyl)acetamidine <=> ADP + Orthophosphate + Aminoimidazole ribotide (R04208, EC 6.3.3.1). Catalysed by phosphoribosylformylglycinamidine cyclo-ligase: C1N74_01030.
Step 6: Aminoimidazole ribotide => 5-Carboxyamino-1-(5-phospho-D-ribosyl)imidazole. ATP + Aminoimidazole ribotide + HCO3- <=> ADP + Orthophosphate + 5-Carboxyamino-1-(5-phospho-D-ribosyl)imidazole (R07404, EC 6.3.4.18). Catalysed by 5-(carboxyamino)imidazole ribonucleotide synthase: C1N74_12235.
Step 7: 5-Carboxyamino-1-(5-phospho-D-ribosyl)imidazole <=> 1-(5-Phospho-D-ribosyl)-5-amino-4-imidazolecarboxylate (R07405, EC 5.4.99.18). Catalysed by 5-(carboxyamino)imidazole ribonucleotide mutase: purE (C1N74_12230).
Step 8: 1-(5-Phospho-D-ribosyl)-5-amino-4-imidazolecarboxylate <=> 1-(5'-Phosphoribosyl)-5-amino-4-(N-succinocarboxamide)-imidazole. ATP + 1-(5-Phospho-D-ribosyl)-5-amino-4-imidazolecarboxylate + L-Aspartate <=> ADP + Orthophosphate + 1-(5'-Phosphoribosyl)-5-amino-4-(N-succinocarboxamide)-imidazole (R04591, EC 6.3.2.6). Catalysed by phosphoribosylaminoimidazole-succinocarboxamide synthase: C1N74_00950.
Step 9: 1-(5'-Phosphoribosyl)-5-amino-4-(N-succinocarboxamide)-imidazole <=> 1-(5'-Phosphoribosyl)-5-amino-4-imidazolecarboxamide. 1-(5'-Phosphoribosyl)-5-amino-4-(N-succinocarboxamide)-imidazole <=> Fumarate + 1-(5'-Phosphoribosyl)-5-amino-4-imidazolecarboxamide (R04559, EC 4.3.2.2). Catalysed by adenylosuccinate lyase: C1N74_15260.
Step 10: 1-(5'-Phosphoribosyl)-5-amino-4-imidazolecarboxamide => 1-(5'-Phosphoribosyl)-5-formamido-4-imidazolecarboxamide. 10-Formyltetrahydrofolate + 1-(5'-Phosphoribosyl)-5-amino-4-imidazolecarboxamide <=> Tetrahydrofolate + 1-(5'-Phosphoribosyl)-5-formamido-4-imidazolecarboxamide (R04560, EC 2.1.2.3). Catalysed by phosphoribosylaminoimidazolecarboxamide formyltransferase / IMP cyclohydrolase: purH (C1N74_12760).
Step 11: 1-(5'-Phosphoribosyl)-5-formamido-4-imidazolecarboxamide <=> IMP. IMP + H2O <=> 1-(5'-Phosphoribosyl)-5-formamido-4-imidazolecarboxamide (R01127, EC 3.5.4.10). Catalysed by phosphoribosylaminoimidazolecarboxamide formyltransferase / IMP cyclohydrolase: purH.

Reaction sequence 2:
Step 1: IMP => Xanthosine 5'-phosphate. IMP + NAD+ + H2O <=> Xanthosine 5'-phosphate + NADH + H+ (R01130, EC 1.1.1.205). Catalysed by IMP dehydrogenase: C1N74_13145, C1N74_13165.
Step 2: Xanthosine 5'-phosphate => GMP. ATP + Xanthosine 5'-phosphate + Ammonia <=> AMP + Diphosphate + GMP (R01230, EC 6.3.5.2). Catalysed by GMP synthase (glutamine-hydrolysing): C1N74_05675, C1N74_13130, C1N74_14345. Alternatively: ATP + Xanthosine 5'-phosphate + L-Glutamine + H2O <=> AMP + Diphosphate + GMP + L-Glutamate (R01231, EC 6.3.5.2). Catalysed by GMP synthase (glutamine-hydrolysing): C1N74_05675, C1N74_13130, C1N74_14345.
Step 3: GMP <=> GDP. ATP + GMP <=> ADP + GDP (R00332, EC 2.7.4.8). Catalysed by guanylate kinase: C1N74_08690.
Step 4: GDP <=> GTP. ATP + GDP <=> ADP + GTP (R00330, EC 2.7.4.6). Catalysed by nucleoside-diphosphate kinase: C1N74_08140.

Reaction sequence 3:
Step 1: IMP => N6-(1,2-Dicarboxyethyl)-AMP. GTP + IMP + L-Aspartate <=> GDP + Orthophosphate + N6-(1,2-Dicarboxyethyl)-AMP (R01135, EC 6.3.4.4). Catalysed by adenylosuccinate synthase: C1N74_00540.
Step 2: N6-(1,2-Dicarboxyethyl)-AMP => AMP. N6-(1,2-Dicarboxyethyl)-AMP <=> Fumarate + AMP (R01083, EC 4.3.2.2). Catalysed by adenylosuccinate lyase: C1N74_15260.
Step 3: AMP <=> ADP. ATP + AMP <=> 2 ADP (R00127, EC 2.7.4.3). Catalysed by adenylate kinase: C1N74_13990.
Step 4: ADP <=> ATP. ATP + NDP <=> ADP + Nucleoside triphosphate (R00331, EC 2.7.4.6). Catalysed by nucleoside-diphosphate kinase: C1N74_08140.

Reaction sequence 4:
Step 1: ADP => dADP. dADP + Thioredoxin disulfide + H2O <=> Thioredoxin + ADP (R02017, EC 1.17.4.1). Catalysed by ribonucleoside-diphosphate reductase alpha chain: C1N74_09830; ribonucleoside-diphosphate reductase beta chain: nrdF (C1N74_09825).
Step 2: dADP <=> dATP. ATP + dADP <=> ADP + dATP (R01137, EC 2.7.4.6). Catalysed by nucleoside-diphosphate kinase: C1N74_08140.
Step 3: New starting compound: GDP => dGDP. dGDP + Thioredoxin disulfide + H2O <=> GDP + Thioredoxin (R02019, EC 1.17.4.1). Catalysed by ribonucleoside-diphosphate reductase alpha chain: C1N74_09830; ribonucleoside-diphosphate reductase beta chain: nrdF.
Step 4: dGDP <=> dGTP. ATP + dGDP <=> ADP + dGTP (R01857, EC 2.7.4.6). Catalysed by nucleoside-diphosphate kinase: C1N74_08140.
Step 5: New starting compound: CDP => dCDP. dCDP + Thioredoxin disulfide + H2O <=> Thioredoxin + CDP (R02024, EC 1.17.4.1). Catalysed by ribonucleoside-diphosphate reductase alpha chain: C1N74_09830; ribonucleoside-diphosphate reductase beta chain: nrdF.
Step 6: dCDP => dCTP. ATP + dCDP <=> ADP + dCTP (R02326, EC 2.7.4.6). Catalysed by nucleoside-diphosphate kinase: C1N74_08140.
Step 7: New starting compound: UDP => dUDP. dUDP + Thioredoxin disulfide + H2O <=> Thioredoxin + UDP (R02018, EC 1.17.4.1). Catalysed by ribonucleoside-diphosphate reductase alpha chain: C1N74_09830; ribonucleoside-diphosphate reductase beta chain: nrdF.
Step 8: dUDP => dUTP. ATP + dUDP <=> ADP + dUTP (R02331, EC 2.7.4.6). Catalysed by nucleoside-diphosphate kinase: C1N74_08140.

Reaction sequence 5 (genes listed for only part of it):
Step 1: Xanthine => Urate. Reaction R02103 or R02107. No gene is listed for this step.
Step 2: Urate => 5-Hydroxyisourate. Urate + NADH + H+ + Oxygen <=> 5-Hydroxyisourate + NAD+ + H2O (R09514, EC 1.14.13.113). Catalysed by FAD-dependent urate hydroxylase: C1N74_00785.
Step 3: 5-Hydroxyisourate => 5-Hydroxy-2-oxo-4-ureido-2,5-dihydro-1H-imidazole-5-carboxylate. 5-Hydroxyisourate + H2O <=> 5-Hydroxy-2-oxo-4-ureido-2,5-dihydro-1H-imidazole-5-carboxylate (R06601, EC 3.5.2.17). Catalysed by 5-hydroxyisourate hydrolase: uraH (C1N74_00805).
Step 4: 5-Hydroxy-2-oxo-4-ureido-2,5-dihydro-1H-imidazole-5-carboxylate => (S)-Allantoin. 5-Hydroxy-2-oxo-4-ureido-2,5-dihydro-1H-imidazole-5-carboxylate <=> (S)-Allantoin + CO2 (R06604, EC 4.1.1.97). Catalysed by 2-oxo-4-hydroxy-4-carboxy-5-ureidoimidazoline decarboxylase: uraD (C1N74_00810).
Step 5: (S)-Allantoin <=> Allantoate. (S)-Allantoin + H2O <=> Allantoate (R02425, EC 3.5.2.5). Catalysed by allantoinase: allB (C1N74_00835).
Step 6: Allantoate <=> Urea. Reaction R02422. No gene is listed for this step.

Reaction sequence 6 (genes listed for only part of it):
Step 1: AMP => IMP. Reaction R00181. No gene is listed for this step.
Step 2: IMP => Inosine. IMP + H2O <=> Inosine + Orthophosphate (R01126, EC 3.1.3.5). Catalysed by 5'-nucleotidase: C1N74_02000.
Step 3: From the substrate of step 1: AMP => Adenosine. AMP + H2O <=> Adenosine + Orthophosphate (R00183, EC 3.1.3.5). Catalysed by 5'-nucleotidase: C1N74_02000.
Step 4: Adenosine => Inosine. Adenosine + H2O <=> Inosine + Ammonia (R01560, EC 3.5.4.4). Catalysed by adenosine deaminase: C1N74_12360.
Step 5: Inosine <=> Hypoxanthine. Inosine + Orthophosphate <=> Hypoxanthine + alpha-D-Ribose 1-phosphate (R01863, EC 2.4.2.1). Catalysed by purine-nucleoside phosphorylase: C1N74_12300.
Step 6: Hypoxanthine => Xanthine. Reaction R01768 or R01769. No gene is listed for this step.
Step 7: Xanthine => Urate. Reaction R02103 or R02107. No gene is listed for this step.

Reaction sequence 7 (genes listed for only part of it):
Step 1: GMP => Guanosine. GMP + H2O <=> Guanosine + Orthophosphate (R01227, EC 3.1.3.5). Catalysed by 5'-nucleotidase: C1N74_02000.
Step 2: Guanosine <=> Guanine. Guanosine + Orthophosphate <=> Guanine + alpha-D-Ribose 1-phosphate (R02147, EC 2.4.2.1). Catalysed by purine-nucleoside phosphorylase: C1N74_12300.
Step 3: Guanine => Xanthine. Reaction R01676. No gene is listed for this step.
Step 4: Xanthine => Urate. Reaction R02103 or R02107. No gene is listed for this step.

Further reactions:
- D-Ribose 5-phosphate => 5-Phospho-alpha-D-ribose 1-diphosphate. ATP + D-Ribose 5-phosphate <=> AMP + 5-Phospho-alpha-D-ribose 1-diphosphate (R01049, EC 2.7.6.1). Catalysed by ribose-phosphate pyrophosphokinase: C1N74_09420.
- 1-(5'-Phosphoribosyl)-5-amino-4-imidazolecarboxamide <=> 5-Amino-4-imidazolecarboxyamide. 1-(5'-Phosphoribosyl)-5-amino-4-imidazolecarboxamide + Diphosphate <=> 5-Amino-4-imidazolecarboxyamide + 5-Phospho-alpha-D-ribose 1-diphosphate (R04378, EC 2.4.2.7). Catalysed by adenine phosphoribosyltransferase: C1N74_00780.
- Hypoxanthine => IMP. IMP + Diphosphate <=> Hypoxanthine + 5-Phospho-alpha-D-ribose 1-diphosphate (R01132, EC 2.4.2.8). Catalysed by hypoxanthine phosphoribosyltransferase: hpt (C1N74_01515).
- Adenine <=> Deoxyadenosine. Deoxyadenosine + Orthophosphate <=> Adenine + 2-Deoxy-D-ribose 1-phosphate (R02557, EC 2.4.2.1). Catalysed by purine-nucleoside phosphorylase: C1N74_12300.
- dAMP <=> dADP. ATP + dAMP <=> ADP + dADP (R01547, EC 2.7.4.3). Catalysed by adenylate kinase: C1N74_13990.
- dAMP <=> Deoxyadenosine. dAMP + H2O <=> Deoxyadenosine + Orthophosphate (R02088, EC 3.1.3.5). Catalysed by 5'-nucleotidase: C1N74_02000.
- Deoxyadenosine => Deoxyinosine. Deoxyadenosine + H2O <=> Deoxyinosine + Ammonia (R02556, EC 3.5.4.4). Catalysed by adenosine deaminase: C1N74_12360.
- Deoxyinosine <=> Hypoxanthine. Deoxyinosine + Orthophosphate <=> Hypoxanthine + 2-Deoxy-D-ribose 1-phosphate (R02748, EC 2.4.2.1). Catalysed by purine-nucleoside phosphorylase: C1N74_12300.
- AMP <=> Adenine. AMP + Diphosphate <=> Adenine + 5-Phospho-alpha-D-ribose 1-diphosphate (R00190, EC 2.4.2.7). Catalysed by adenine phosphoribosyltransferase: C1N74_00780.
- Adenosine <=> Adenine. Adenosine + Orthophosphate <=> Adenine + alpha-D-Ribose 1-phosphate (R01561, EC 2.4.2.1). Catalysed by purine-nucleoside phosphorylase: C1N74_12300.
- Xanthine => Xanthosine 5'-phosphate. Xanthosine 5'-phosphate + Diphosphate <=> Xanthine + 5-Phospho-alpha-D-ribose 1-diphosphate (R02142, EC 2.4.2.8). Catalysed by hypoxanthine phosphoribosyltransferase: hpt.
- Xanthosine 5'-phosphate => Xanthosine. Xanthosine 5'-phosphate + H2O <=> Xanthosine + Orthophosphate (R02719, EC 3.1.3.5). Catalysed by 5'-nucleotidase: C1N74_02000.
- Xanthosine <=> Xanthine. Xanthosine + Orthophosphate <=> Xanthine + alpha-D-Ribose 1-phosphate (R02297, EC 2.4.2.1). Catalysed by purine-nucleoside phosphorylase: C1N74_12300.
- (S)-Allantoin <=> (R)(-)-Allantoin (R03925, EC 5.1.99.3). Catalysed by allantoin racemase: C1N74_00830.
- Allantoate => (S)-Ureidoglycine. Allantoate + H2O <=> (S)-Ureidoglycine + Ammonia + CO2 (R02423, EC 3.5.3.9). Catalysed by allantoate deiminase: C1N74_00850.
- (S)-Ureidoglycine => Glycine + Oxalureate. (S)-Ureidoglycine + Glyoxylate <=> Glycine + Oxalureate (R10908, EC 2.6.1.112). Catalysed by (S)-ureidoglycine---glyoxylate transaminase: C1N74_00845.
- ADP => P1,P4-Bis(5'-adenosyl)tetraphosphate. ADP + ATP <=> Orthophosphate + P1,P4-Bis(5'-adenosyl)tetraphosphate (R00126, EC 2.7.7.53). Catalysed by ATP adenylyltransferase: C1N74_06730.
- 3',5'-Cyclic AMP => AMP. 3',5'-Cyclic AMP + H2O <=> AMP (R00191, EC 3.1.4.53). Catalysed by 3',5'-cyclic-AMP phosphodiesterase: C1N74_04930, C1N74_09490.
- ATP => dATP. ATP + Formate <=> dATP + CO2 + H2O (R11634, EC 1.1.98.6). Catalysed by ribonucleoside-triphosphate reductase (formate): C1N74_12980.
- GMP => IMP. IMP + Ammonia + NADP+ <=> GMP + NADPH + H+ (R01134, EC 1.7.1.7). Catalysed by GMP reductase: C1N74_11875.
- Guanine => GMP. GMP + Diphosphate <=> Guanine + 5-Phospho-alpha-D-ribose 1-diphosphate (R01229, EC 2.4.2.8). Catalysed by hypoxanthine phosphoribosyltransferase: hpt.
- dGTP => dGMP. dGTP + H2O <=> dGMP + Diphosphate (R01855, EC 3.6.1.-). Catalysed by XTP/dITP diphosphohydrolase: rdgB (C1N74_07015).
- dGMP <=> Deoxyguanosine. dGMP + H2O <=> Deoxyguanosine + Orthophosphate (R01968, EC 3.1.3.5). Catalysed by 5'-nucleotidase: C1N74_02000.
- dGMP <=> dGDP. ATP + dGMP <=> ADP + dGDP (R02090, EC 2.7.4.8). Catalysed by guanylate kinase: C1N74_08690.
- N6-Succino-2-amino-2'-deoxyadenylate => dZMP. N6-Succino-2-amino-2'-deoxyadenylate <=> dZMP + Fumarate (R12851, EC 4.3.2.2). Catalysed by adenylosuccinate lyase: C1N74_15260.
- dZMP => dZDP. dZMP + ATP <=> dZDP + ADP (R12852, EC 2.7.4.8). Catalysed by guanylate kinase: C1N74_08690.
- dZDP => dZTP. dZDP + ATP <=> dZTP + ADP (R12853, EC 2.7.4.6). Catalysed by nucleoside-diphosphate kinase: C1N74_08140.
- Deoxyguanosine <=> Guanine. Deoxyguanosine + Orthophosphate <=> Guanine + 2-Deoxy-D-ribose 1-phosphate (R01969, EC 2.4.2.1). Catalysed by purine-nucleoside phosphorylase: C1N74_12300.
- dGTP => Deoxyguanosine. dGTP + H2O <=> Deoxyguanosine + Triphosphate (R01856, EC 3.1.5.1). Catalysed by dGTPase: C1N74_06280.
- GTP => Guanosine 3'-diphosphate 5'-triphosphate. ATP + GTP <=> AMP + Guanosine 3'-diphosphate 5'-triphosphate (R00429, EC 2.7.6.5). Catalysed by GTP diphosphokinase / guanosine-3',5'-bis(diphosphate) 3'-diphosphatase: C1N74_06795; GTP pyrophosphokinase: C1N74_04185.
- Guanosine 3'-diphosphate 5'-triphosphate <=> Guanosine 3',5'-bis(diphosphate). Guanosine 3'-diphosphate 5'-triphosphate + H2O <=> Guanosine 3',5'-bis(diphosphate) + Orthophosphate (R03409, EC 3.6.1.11, 3.6.1.40). Catalysed by exopolyphosphatase / guanosine-5'-triphosphate,3'-diphosphate pyrophosphatase: C1N74_13265.
- Guanosine 3',5'-bis(diphosphate) <=> GDP. Guanosine 3',5'-bis(diphosphate) + H2O <=> GDP + Diphosphate (R00336, EC 3.1.7.2). Catalysed by GTP diphosphokinase / guanosine-3',5'-bis(diphosphate) 3'-diphosphatase: C1N74_06795.
- GTP => dGTP. GTP + Formate <=> dGTP + CO2 + H2O (R11633, EC 1.1.98.6). Catalysed by ribonucleoside-triphosphate reductase (formate): C1N74_12980.
- IDP <=> ITP. ATP + IDP <=> ADP + ITP (R00722, EC 2.7.4.6). Catalysed by nucleoside-diphosphate kinase: C1N74_08140.
- ITP => IMP. ITP + H2O <=> IMP + Diphosphate (R00720, EC 3.6.1.66). Catalysed by XTP/dITP diphosphohydrolase: rdgB.
- alpha-D-Ribose 1-phosphate <=> D-Ribose 5-phosphate (R01057, EC 5.4.2.2). Catalysed by phosphoglucomutase: C1N74_03055.
- XTP => Xanthosine 5'-phosphate. XTP + H2O <=> Xanthosine 5'-phosphate + Diphosphate (R02720, EC 3.6.1.66). Catalysed by XTP/dITP diphosphohydrolase: rdgB.
- dIDP <=> dITP. ATP + dIDP <=> ADP + dITP (R03530, EC 2.7.4.6). Catalysed by nucleoside-diphosphate kinase: C1N74_08140.
- dITP => 2'-Deoxyinosine 5'-phosphate. dITP + H2O <=> 2'-Deoxyinosine 5'-phosphate + Diphosphate (R03531, EC 3.6.1.66). Catalysed by XTP/dITP diphosphohydrolase: rdgB.
- Adenylyl sulfate => P1,P4-Bis(5'-adenosyl)tetraphosphate. Adenylyl sulfate + ATP <=> Sulfate + P1,P4-Bis(5'-adenosyl)tetraphosphate (R01618, EC 2.7.7.53). Catalysed by ATP adenylyltransferase: C1N74_06730.

The pathway described above: Purine metabolism - Microbacterium sp. SGAir0570
KEGG pathway mics00230
Class: Metabolism > Nucleotide metabolism

Modules complete in this genome:
- De novo purine biosynthesis, PRPP + glutamine => IMP (M00048)
- Adenine ribonucleotide biosynthesis, IMP => ADP,ATP (M00049)
- Guanine ribonucleotide biosynthesis, IMP => GDP,GTP (M00050)
- Deoxyribonucleotide biosynthesis, ADP/GDP/CDP/UDP => dATP/dGTP/dCTP/dUTP (M00053)
- PRPP biosynthesis, ribose-5P => PRPP (M00005)
